One subsystem of Path2Models BMID000000142145, a genome-scale metabolic model of Chlamydia trachomatis L2/434/Bu(i): 2 reactions and 1 gene.
The model assigns no subsystems; reactions are grouped by the KEGG pathway of their KEGG reaction, so a group may be only a fragment of its pathway. Arrows are two-way because the pipeline did not curate directions.

reaction | equation | compartment | EC | gene rule | PMID
2-(2-carboxy-4-methylthiazol-5-yl)ethyl phosphate isomerase | 2-(2-carboxy-4-methylthiazol-5-yl)ethyl phosphate <-> (R,Z)- 2-(2-carboxy-4-methylthiazol-5(2H)-ylidene)ethyl phosphate | intracellular | 5.3.99.10 | - | -
1-Deoxy-D-xylulose-5-phosphate pyruvate-lyase (carboxylating) | H(+) + pyruvate + D-glyceraldehyde 3-phosphate <-> CO(2) + 1-deoxy-D-xylulose 5-phosphate(2-) | intracellular | 2.2.1.7 | MetaCyc_GJU4_350_MONOMER | -

Subsystem: Thiamine metabolism